A KEGG organism pathway
Organism: Vibrio parahaemolyticus O1:K33 CDC_K4557 (Prokaryotes > Bacteria > other Gammaproteobacteria > Vibrio)
The steps and any description are KEGG's general ones. This genome's genes are matched to them by orthology.
Only part of this genome's gene assignments is listed here.

## Genes
* ligA (M636_17760): NAD-dependent DNA ligase LigA [K01972; EC 6.5.1.2]
* M636_21260: DNA polymerase I [K02335; EC 2.7.7.7]
* uvrD (M636_22200): DNA-dependent helicase [K03657; EC 5.6.2.4]
* uvrC (M636_12090): excinuclease ABC subunit C [K03703]
* M636_16800: transcription-repair coupling factor [K03723; EC 5.6.2.4]

The pathway described above: Nucleotide excision repair - Vibrio parahaemolyticus O1:K33 CDC_K4557
KEGG pathway vpk03420
Class: Genetic Information Processing > Replication and repair
